Pentose phosphate pathway in Acinetobacter sp. CIP 64.2
Subsystem of 1217694.0 (lanl/friendlyNets), a genome-scale metabolic model of Acinetobacter sp. CIP 64.2. It holds 8 reactions and 7 genes.
The model file names no subsystems; reactions are grouped by the subsystem or pathway that their identifiers have in BiGG, VMH, KEGG or MetaCyc, so a group may be only a fragment of its pathway.

1. ATP:D-ribose 5-phosphotransferase, EC 2.7.1.15
   D-Ribose + ATP → ADP + H+ + ribose-5-phosphate  (cytosol)
   Genes: ENX15603.1

2. D-ribose-5-phosphate aldose-ketose-isomerase, EC 5.3.1.6
   ribose-5-phosphate ⇌ D-Ribulose5-phosphate  (cytosol)
   Genes: ENX15596.1

3. D-Ribulose-5-phosphate 3-epimerase, EC 5.1.3.1
   D-Ribulose5-phosphate ⇌ D-Xylulose5-phosphate  (cytosol)
   Genes: ENX17766.1

4. Sedoheptulose-7-phosphate:D-glyceraldehyde-3-phosphate glycolaldehyde transferase, EC 2.2.1.1
   Glyceraldehyde3-phosphate + Sedoheptulose7-phosphate ⇌ ribose-5-phosphate + D-Xylulose5-phosphate  (cytosol)
   Genes: ENX16145.1

5. ATP:D-ribose-5-phosphate diphosphotransferase, EC 2.7.6.1
   ATP + ribose-5-phosphate ⇌ AMP + H+ + PRPP  (cytosol)
   Genes: ENX17608.1 or ENX17749.1

6. sedoheptulose-7-phosphate:D-glyceraldehyde-3-phosphate glyceronetransferase, EC 2.2.1.2
   Sedoheptulose7-phosphate + Glyceraldehyde3-phosphate ⇌ D-fructose-6-phosphate + D-Erythrose4-phosphate  (cytosol)
   Genes: ENX16017.1

7. Deoxyribokinase, EC 2.7.1.15
   deoxyribose-5-phosphate + ADP + H+ ⇌ Thyminose + ATP  (cytosol)
   Genes: ENX15603.1

8. TRANSALDOL-RXN, EC 2.2.1.2
   Glyceraldehyde3-phosphate + Sedoheptulose7-phosphate → D-Erythrose4-phosphate + 6-O-phosphonato-beta-D-fructofuranose  (cytosol)